SRR9275180.asm1 (Gibbons-Lab/2021_microbiome_course_data): genome-scale metabolic model of an organism or community that the file does not name
File SRR9275180.asm1.xml.gz in the GitHub repository Gibbons-Lab/2021_microbiome_course_data.
Description: This model was built with CarveMe version 1.5.1

The model has 2277 reactions, 1461 metabolites and 552 genes. Metabolites by compartment: cytosol 1007, extracellular space 234, periplasm 220.
The model file names no subsystems; reactions are grouped by the subsystem or pathway that their identifiers have in BiGG, VMH, KEGG or MetaCyc, so a group may be only a fragment of its pathway.

Subsystems (reactions, genes):
- Exchange and demand reactions: 233, 0
- Transport, Inner Membrane: 204, 97
- Transport: 166, 110
- Alternate Carbon Metabolism: 109, 77
- Cofactor and Prosthetic Group Biosynthesis: 104, 70
- Glycerophospholipid metabolism: 95, 10
- Nucleotide Salvage Pathway: 81, 44
- Transport, Outer Membrane Porin: 79, 1
- PHAs Metabolism: 73, 1
- Fatty Acid Metabolism: 66, 12
- Cell Envelope Biosynthesis: 48, 23
- Inorganic Ion Transport and Metabolism: 45, 37
- Reactions with no subsystem: 44, 29
- Transport, extracellular: 43, 28
- Amino Acid Metabolism: 40, 24
- Membrane Lipid Metabolism: 34, 4
- Arginine and proline metabolism: 32, 20
- Cholesterol degradation: 29, 2
- Purine and Pyrimidine Biosynthesis: 28, 32
- Methionine Metabolism: 28, 18
- Glycolysis / Gluconeogenesis: 23, 24
- Murein Recycling: 22, 10
- Tyrosine, Tryptophan, and Phenylalanine Metabolism: 22, 24
- Valine, leucine, and isoleucine metabolism: 21, 16
- Transport, Outer Membrane: 20, 0
- Histidine metabolism: 17, 13
- Cofactor and Prosthetic Group Metabolism: 17, 15
- Nucleotide Metabolism: 16, 15
- Amino acids and related molecules: 16, 10
- Threonine and Lysine Metabolism: 16, 22
- Pyruvate metabolism: 14, 15
- Pentose phosphate pathway: 14, 12
- Cysteine Metabolism: 13, 12
- Butanoate metabolism: 13, 8
- Citric Acid Cycle: 13, 16
- Oxidative Phosphorylation: 13, 18
- Starch and sucrose metabolism: 13, 11
- Folate Metabolism: 13, 13
- Purine metabolism: 12, 9
- ATP-driven transport: 12, 15
- Glycine and Serine Metabolism: 11, 15
- Carbohydrates and related molecules: 10, 6
- Xenobiotic tolerance: 10, 1
- Alternate Carbon and Nitrogen source, Amines and Polyamines Metabolism: 9, 1
- Polyprenyl Metabolism: 8, 3
- Metabolite Repair: 8, 1
- Nucleotides and nucleic acids: 8, 3
- Alanine and Aspartate Metabolism: 7, 12
- Glycine, serine and threonine metabolism: 7, 8
- Secondary transporters: 7, 4
- Fatty acid activation: 7, 6
- Lipid Metabolism: 7, 3
- Glutamate metabolism: 7, 12
- Transport, ABC system: 6, 9
- Fructose and mannose metabolism: 6, 5
- Pentose and glucuronate interconversions: 6, 3
- Nitrogen metabolism: 6, 3
- Pyrimidine metabolism: 6, 5
- Valine, leucine and isoleucine degradation: 6, 4
- Iron uptake and metabolism: 6, 3
- Transport of unknown mechanism: 5, 0
- Redox Metabolism: 5, 5
- Aromatic Compound degradation: 5, 2
- Pyrimidine catabolism: 5, 4
- Folate biosynthesis: 5, 3
- Carbohydrate Metabolism: 5, 2
- Murein Biosynthesis: 5, 4
- Thiamine metabolism: 4, 2
- Methylglyoxal Metabolism: 4, 7
- Transport, solvent extrusion: 4, 2
- Glyoxylate and dicarboxylate metabolism: 4, 4
- Glyoxylate Metabolism: 4, 3
- Sterol Biosynthesis: 4, 1
- Fatty acid synthesis: 4, 1
- Mannan Metabolism: 4, 1
- Xylan Metabolism: 4, 1
- Vitamins and Cofactor Biosynthesis: 4, 1
- Anaplerotic Reactions: 4, 5
- Central Metabolism: 3, 3
- Lysine metabolism: 3, 4
- Amino acid metabolism: Valine, Leucine and Isoleucine biosynthesis: 3, 3
- Lysine biosynthesis: 3, 3
- Nucleotides: 3, 1
- Purine metabolism (De novo): 3, 4
- Tryptophan metabolism: 3, 5
- Nicotinate and nicotinamide metabolism: 3, 2
- NAD Metabolism: 3, 2
- Fatty Acid Degradation: 3, 7
- Energy Production and Conversion: 3, 1
- Phosphate and sulfur: 3, 0
- PEP-dependent transporter: 3, 2
- Galactose metabolism: 3, 2
- Cell Wall/Membrane/Envelope Metabolism: 3, 2
- Ubiquinone and other terpenoid-quinone biosynthesis: 2, 0
- Alanine, aspartate and glutamate metabolism: 2, 2
- Riboflavin metabolism: 2, 2
- Selenoamino acid metabolism: 2, 2
- Stickland Reaction: 2, 2
- Glycerolipid metabolism: 2, 6
- Lysine degradation: 2, 0
- Other Amino Acid Metabolism: 2, 4
- Membrane bioenergetics: 2, 1
- One carbon pool by folate: 2, 1
- Alternate Carbon, Ascorbate and Aldarate Metabolism: 2, 1
- Cholesterol metabolism: 2, 2
- Glucan Metabolism: 2, 1
- Calvin cycle/Pentose phosphate pathway: 2, 1
- Lipids: 2, 1
- Terpenoid backbone biosynthesis: 2, 1
- Inositol phosphate metabolism: 2, 1
- Propanoate metabolism: 2, 2
- Mannitol Metabolism: 2, 1
- Sulfur metabolism: 2, 0
- Channel-type facilitator: 2, 1
- Biomass and maintenance functions: 2, 1
- Vitamin B6 metabolism: 2, 1
- TCA cycle: 2, 3
- Gluconeogenesis: 2, 1
- Phosphonate and phosphate metabolism: 2, 1
- Inorganic polyphosphates metabolism: 2, 1
- Aminosugar metabolism: 2, 2
- 1 2 Propanediol Catabolism: 1, 0
- Pantothenate and CoA biosynthesis: 1, 0
- Aromatic Compounds Degradation, B Ketoadipate pathway: 1, 0
- Benzoate degradation: 1, 0
- Urea cycle and metabolism of amino groups: 1, 1
- Aromatic Acid Breakdown: 1, 1
- Aminosugars metabolism: 1, 1
- Alternate Carbon, Butanediol Metabolism: 1, 1
- Pyruvate Met: 1, 1
- aminophosphonate metabolism: 1, 0
- Coenzymes and prosthetic groups: 1, 1
- Amino acid metabolism: Cysteine and Methionine metabolism: 1, 1
- IMP Biosynthesis: 1, 2
- Phenylalanine, tyrosine and tryptophan biosynthesis: 1, 2
- beta-Alanine metabolism: 1, 1
- Cofactor and Prosthetic Group Biosynthesis, Pantothenate and CoA Biosynthesis: 1, 1
- Alternate Carbon and Nitrogen source, Dipeptide Metabolism: 1, 1
- Cell Envelope Biosynthesis, Cellulose Metabolism: 1, 1
- Other function: 1, 1
- Carbon metabolism: 1, 0
- Alternate Carbon and Nitrogen source, Ectoine Metabolism: 1, 1
- Alternate Carbon and Nitrogen source, D Amino acids Metabolism: 1, 0
- Methionine Salvage: 1, 0
- Glutathione metabolism: 1, 1
- Hydrogen production: 1, 0
- Phenylacetyl-CoA pathway: 1, 1
- Sulfite metabolism: 1, 0
- Aromatic Compounds Degradation, Toluene Pathway: 1, 0
- Citrate cycle (TCA cycle): 1, 1
- Fatty acid elongation: 1, 1
- L-alpha-aminoadipic acid (L-AAA) biosynthesis: 1, 0
- Laminarine Metabolism: 1, 1
- Alternate Carbon: 1, 1
- Inositol Metabolism: 1, 0
- Other: 1, 0
- NO3 transport: 1, 0
- Nitrite metabolism: 1, 1
- ORN transport: 1, 1
- Glycolysis: 1, 0
- Phenylalanine metabolism: 1, 0
- Aromatic Compounds Degradation, Phenylacetyl CoA Catabolom: 1, 0
- Pyruvate metabolism/TCA Reactions: 1, 1
- Translation: 1, 2
- Raffinose Metabolism: 1, 1
- Alternate Carbon source: 1, 1
- Oxidoreduction of electron transfer metabolites: 1, 1
- Thiamin Biosynthesis: 1, 1
- Peptidoglycan Metabolism: 1, 1

Biomass reaction Biomass reaction: 0.000223 10-Formyltetrahydrofolate + 0.513689 L-Alanine + 0.000223 S-Adenosyl-L-methionine + 0.295792 L-Arginine + 0.241055 L-Asparagine + 0.241055 L-Aspartate + 54.1248 ATP + 0.005205 Calcium + 0.005205 Chloride + 0.000576 Coenzyme A + 0.0001 Co2+ + 0.133508 CTP + 0.000709 Copper + 0.09158 L-Cysteine + 0.026166 DATP + 0.027017 DCTP + 0.027017 DGTP + 0.026166 DTTP + 0.000223 Flavin adenine dinucleotide oxidized + 0.006715 Fe2+ + 0.007808 Iron (Fe3+) + 0.26316 L-Glutamine + 0.26316 L-Glutamate + 0.612638 Glycine + 0.215096 GTP + 48.6015 H2O + 0.094738 L-Histidine + 0.290529 L-Isoleucine + 0.195193 Potassium + 0.450531 L-Leucine + 0.343161 L-Lysine + 0.153686 L-Methionine + 0.008675 Magnesium + 0.000223 5,10-Methylenetetrahydrofolate + 0.000691 Manganese + 0.0001 Menaquinol 8 + 0.001831 Nicotinamide adenine dinucleotide + 0.000447 Nicotinamide adenine dinucleotide phosphate + 0.185265 L-Phenylalanine + 0.221055 L-Proline + 0.000223 Pyridoxal 5'-phosphate + 0.000223 Riboflavin C17H20N4O6 + 0.215792 L-Serine + 0.004338 Sulfate + 0.000223 5,6,7,8-Tetrahydrofolate + 0.000223 Thiamine diphosphate + 0.253687 L-Threonine + 0.056843 L-Tryptophan + 0.137896 L-Tyrosine + 0.1 Undecaprenyl-diphospho-N-acetylmuramoyl-(N-acetylglucosamine)-L-ala-D-glu-meso-2,6-diaminopimeloyl-D-ala-D-ala + 0.144104 UTP + 0.423162 L-Valine + 0.000341 Zinc => 53.95 ADP + 53.95 H+ + 53.9457 Phosphate + 0.773903 Diphosphate